Pathway: Microbial metabolism in diverse environments - Rhodomicrobium vannielii (part 1 of 2)
KEGG pathway rva01120
Organism: Rhodomicrobium vannielii (Prokaryotes > Bacteria > Alphaproteobacteria > Rhodomicrobium)
Derived from the reference map by orthology, which does not show that the pathway is active here.
Class: Pathway map

[Reductive pentose phosphate cycle (Calvin cycle) (module M00165, complete in this genome)]
(1) CO2 + D-Ribulose 1,5-bisphosphate <=> 3-Phospho-D-glycerate. D-Ribulose 1,5-bisphosphate + CO2 + H2O <=> 2 3-Phospho-D-glycerate (R00024, EC 4.1.1.39). Catalysed by ribulose-bisphosphate carboxylase large chain: Rvan_0010, Rvan_1970; ribulose-bisphosphate carboxylase small chain: Rvan_0009.
(2) 3-Phospho-D-glycerate <=> 3-Phospho-D-glyceroyl phosphate. ATP + 3-Phospho-D-glycerate <=> ADP + 3-Phospho-D-glyceroyl phosphate (R01512, EC 2.7.2.3). Catalysed by phosphoglycerate kinase: Rvan_2138.
(3) 3-Phospho-D-glyceroyl phosphate <=> D-Glyceraldehyde 3-phosphate. D-Glyceraldehyde 3-phosphate + Orthophosphate + NAD+ <=> 3-Phospho-D-glyceroyl phosphate + NADH + H+ (R01061, EC 1.2.1.12). Catalysed by glyceraldehyde 3-phosphate dehydrogenase (phosphorylating): Rvan_0620.
(4) D-Glyceraldehyde 3-phosphate <=> Glycerone phosphate (R01015, EC 5.3.1.1). Catalysed by triosephosphate isomerase (TIM): Rvan_0365.
(5) D-Glyceraldehyde 3-phosphate + Glycerone phosphate <=> D-Fructose 1,6-bisphosphate. D-Fructose 1,6-bisphosphate <=> Glycerone phosphate + D-Glyceraldehyde 3-phosphate (R01068, EC 4.1.2.13). Catalysed by fructose-bisphosphate aldolase, class II: Rvan_2137.
(6) D-Fructose 1,6-bisphosphate <=> D-Fructose 6-phosphate. D-Fructose 1,6-bisphosphate + H2O <=> D-Fructose 6-phosphate + Orthophosphate (R00762, EC 3.1.3.11). Catalysed by fructose-1,6-bisphosphatase I: Rvan_0013; fructose-1,6-bisphosphatase II / sedoheptulose-1,7-bisphosphatase: Rvan_3671.
(7) D-Fructose 6-phosphate + D-Glyceraldehyde 3-phosphate <=> D-Erythrose 4-phosphate + D-Xylulose 5-phosphate (R01067, EC 2.2.1.1). Catalysed by transketolase: Rvan_0011.
(8) D-Erythrose 4-phosphate + Glycerone phosphate <=> Sedoheptulose 1,7-bisphosphate. Sedoheptulose 1,7-bisphosphate <=> Glycerone phosphate + D-Erythrose 4-phosphate (R01829, EC 4.1.2.13). Catalysed by fructose-bisphosphate aldolase, class II: Rvan_2137.
(9) From the product of step 7: D-Erythrose 4-phosphate + D-Fructose 6-phosphate <=> Sedoheptulose 7-phosphate + D-Glyceraldehyde 3-phosphate. Sedoheptulose 7-phosphate + D-Glyceraldehyde 3-phosphate <=> D-Erythrose 4-phosphate + D-Fructose 6-phosphate (R08575, EC 2.2.1.2). Catalysed by transaldolase: Rvan_0061.
(10) From the product of step 8: Sedoheptulose 1,7-bisphosphate <=> Sedoheptulose 7-phosphate. Sedoheptulose 1,7-bisphosphate + H2O <=> Sedoheptulose 7-phosphate + Orthophosphate (R01845, EC 3.1.3.11, 3.1.3.37). Catalysed by fructose-1,6-bisphosphatase II / sedoheptulose-1,7-bisphosphatase: Rvan_3671.
(11) Sedoheptulose 7-phosphate + D-Glyceraldehyde 3-phosphate <=> D-Ribose 5-phosphate + D-Xylulose 5-phosphate (R01641, EC 2.2.1.1). Catalysed by transketolase: Rvan_0011.
(12) D-Ribose 5-phosphate <=> D-Ribulose 5-phosphate (R01056, EC 5.3.1.6). Catalysed by ribose 5-phosphate isomerase A: Rvan_2330.
(13) From the product of step 11: D-Xylulose 5-phosphate <=> D-Ribulose 5-phosphate. D-Ribulose 5-phosphate <=> D-Xylulose 5-phosphate (R01529, EC 5.1.3.1). Catalysed by ribulose-phosphate 3-epimerase: Rvan_0007.
(14) D-Ribulose 5-phosphate <=> D-Ribulose 1,5-bisphosphate. ATP + D-Ribulose 5-phosphate <=> ADP + D-Ribulose 1,5-bisphosphate (R01523, EC 2.7.1.19). Catalysed by phosphoribulokinase: Rvan_0012.

[Pentose phosphate pathway (Pentose phosphate cycle) (module M00004, complete in this genome)]
(1) beta-D-Glucose 6-phosphate <=> D-Glucono-1,5-lactone 6-phosphate. beta-D-Glucose 6-phosphate + NADP+ <=> D-Glucono-1,5-lactone 6-phosphate + NADPH + H+ (R02736, EC 1.1.1.363, 1.1.1.49). Catalysed by glucose-6-phosphate 1-dehydrogenase: Rvan_3105. Alternatively: beta-D-Glucose 6-phosphate + NAD+ <=> D-Glucono-1,5-lactone 6-phosphate + NADH + H+ (R10907, EC 1.1.1.363). Catalysed by glucose-6-phosphate 1-dehydrogenase: Rvan_3105.
(2) D-Glucono-1,5-lactone 6-phosphate <=> 6-Phospho-D-gluconate. D-Glucono-1,5-lactone 6-phosphate + H2O <=> 6-Phospho-D-gluconate (R02035, EC 3.1.1.31). Catalysed by 6-phosphogluconolactonase: Rvan_3106.
(3) 6-Phospho-D-gluconate <=> D-Ribulose 5-phosphate. 6-Phospho-D-gluconate + NADP+ <=> D-Ribulose 5-phosphate + CO2 + NADPH + H+ (R01528, EC 1.1.1.44). Catalysed by 6-phosphogluconate dehydrogenase: Rvan_2950. Alternatively: 6-Phospho-D-gluconate + NAD+ <=> D-Ribulose 5-phosphate + CO2 + NADH + H+ (R10221, EC 1.1.1.343). Catalysed by 6-phosphogluconate dehydrogenase: Rvan_2950.
(4) D-Ribulose 5-phosphate <=> D-Xylulose 5-phosphate. Reaction R01529 (Rvan_0007), as in step 13 of module M00165.
(5) From the product of step 3: D-Ribulose 5-phosphate <=> D-Ribose 5-phosphate. Reaction R01056 (Rvan_2330), as in step 12 of module M00165.
(6) D-Ribose 5-phosphate + D-Xylulose 5-phosphate <=> Sedoheptulose 7-phosphate + D-Glyceraldehyde 3-phosphate. Reaction R01641 (Rvan_0011), as in step 11 of module M00165.
(7) Sedoheptulose 7-phosphate + D-Glyceraldehyde 3-phosphate <=> D-Erythrose 4-phosphate + D-Fructose 6-phosphate. Reaction R08575 (Rvan_0061), as in step 9 of module M00165.
(8) D-Erythrose 4-phosphate + D-Xylulose 5-phosphate <=> D-Fructose 6-phosphate + D-Glyceraldehyde 3-phosphate. Reaction R01067 (Rvan_0011), as in step 7 of module M00165.
(9) D-Fructose 6-phosphate <=> alpha-D-Glucose 6-phosphate. alpha-D-Glucose 6-phosphate <=> D-Fructose 6-phosphate (R13199, EC 5.3.1.9). Catalysed by glucose-6-phosphate isomerase: Rvan_2195.
(10) alpha-D-Glucose 6-phosphate <=> beta-D-Glucose 6-phosphate (R02739, EC 5.3.1.9). Catalysed by glucose-6-phosphate isomerase: Rvan_2195.

[Methylcitrate cycle (module M00982, complete in this genome)]
(1) Oxaloacetate + Propanoyl-CoA <=> 2-Methylcitrate. 2-Methylcitrate + CoA <=> Propanoyl-CoA + Oxaloacetate + H2O (R00931, EC 2.3.3.5). Catalysed by 2-methylcitrate synthase: Rvan_1831.
(2) 2-Methylcitrate <=> 2-Methyl-trans-aconitate. Reaction R11263. No gene is listed for this step.
(3) 2-Methyl-trans-aconitate <=> (Z)-But-2-ene-1,2,3-tricarboxylate. Reaction R11264. No gene is listed for this step.
Alternative to steps 2-3: 2-Methylcitrate <=> (Z)-But-2-ene-1,2,3-tricarboxylate. 2-Methylcitrate <=> (Z)-But-2-ene-1,2,3-tricarboxylate + H2O (R04424, EC 4.2.1.79). Catalysed by 2-methylcitrate dehydratase: Rvan_1832.
(4) (Z)-But-2-ene-1,2,3-tricarboxylate <=> (2S,3R)-3-Hydroxybutane-1,2,3-tricarboxylate. (2S,3R)-3-Hydroxybutane-1,2,3-tricarboxylate <=> (Z)-But-2-ene-1,2,3-tricarboxylate + H2O (R04425, EC 4.2.1.99). Catalysed by aconitate hydratase 2 / 2-methylisocitrate dehydratase: Rvan_1988; aconitate hydratase A / 2-methylisocitrate dehydratase: Rvan_1154.
(5) (2S,3R)-3-Hydroxybutane-1,2,3-tricarboxylate <=> Succinate. (2S,3R)-3-Hydroxybutane-1,2,3-tricarboxylate <=> Pyruvate + Succinate (R00409, EC 4.1.3.30). Catalysed by methylisocitrate lyase: Rvan_1830.
(6) Succinate <=> Fumarate. Quinone + Succinate <=> Hydroquinone + Fumarate (R02164, EC 1.3.5.1). Catalysed by succinate dehydrogenase flavoprotein subunit: Rvan_0093; succinate dehydrogenase iron-sulfur subunit: Rvan_1599; succinate dehydrogenase cytochrome b subunit: Rvan_0095; succinate dehydrogenase membrane anchor subunit: Rvan_0094; succinate dehydrogenase flavoprotein subunit: Rvan_3006; succinate dehydrogenase iron-sulfur subunit: Rvan_3007; succinate dehydrogenase subunit C: Rvan_3008; succinate dehydrogenase subunit D: Rvan_3009, subunit.
(7) Fumarate <=> (S)-Malate. (S)-Malate <=> Fumarate + H2O (R01082, EC 4.2.1.2). Catalysed by fumarate hydratase, class II: Rvan_1966.
(8) (S)-Malate <=> Oxaloacetate. (S)-Malate + NAD+ <=> Oxaloacetate + NADH + H+ (R00342, EC 1.1.1.37). Catalysed by malate dehydrogenase: Rvan_0646.

[Entner-Doudoroff pathway, glucose-6P => glyceraldehyde-3P + pyruvate (module M00008, complete in this genome)]
(1) beta-D-Glucose 6-phosphate <=> D-Glucono-1,5-lactone 6-phosphate. Reaction R02736 (Rvan_3105), as in step 1 of module M00004.
(2) D-Glucono-1,5-lactone 6-phosphate <=> 6-Phospho-D-gluconate. Reaction R02035 (Rvan_3106), as in step 2 of module M00004.
(3) 6-Phospho-D-gluconate <=> 2-Dehydro-3-deoxy-6-phospho-D-gluconate. 6-Phospho-D-gluconate <=> 2-Dehydro-3-deoxy-6-phospho-D-gluconate + H2O (R02036, EC 4.2.1.12). Catalysed by phosphogluconate dehydratase: Rvan_3107.
(4) 2-Dehydro-3-deoxy-6-phospho-D-gluconate <=> D-Glyceraldehyde 3-phosphate + Pyruvate (R05605, EC 4.1.2.14). Catalysed by 2-dehydro-3-deoxyphosphogluconate aldolase / (4S)-4-hydroxy-2-oxoglutarate aldolase: Rvan_3108.

[Benzoyl-CoA degradation, benzoyl-CoA => 3-hydroxypimeloyl-CoA (module M00541, complete in this genome)]
(1) Benzoyl-CoA <=> Cyclohexa-1,5-diene-1-carbonyl-CoA. Benzoyl-CoA + Reduced ferredoxin + 2 ATP + 2 H2O <=> Cyclohexa-1,5-diene-1-carbonyl-CoA + Oxidized ferredoxin + 2 Orthophosphate + 2 ADP (R02451, EC 1.3.7.8). Catalysed by benzoyl-CoA reductase subunit C: Rvan_0037; benzoyl-CoA reductase subunit B: Rvan_0038; benzoyl-CoA reductase subunit A: Rvan_0039; benzoyl-CoA reductase subunit D: Rvan_0040.
(2) Cyclohexa-1,5-diene-1-carbonyl-CoA <=> 6-Hydroxycyclohex-1-ene-1-carbonyl-CoA. Cyclohexa-1,5-diene-1-carbonyl-CoA + H2O <=> 6-Hydroxycyclohex-1-ene-1-carbonyl-CoA (R05597, EC 4.2.1.100). Catalysed by cyclohexa-1,5-dienecarbonyl-CoA hydratase: Rvan_0036.
(3) 6-Hydroxycyclohex-1-ene-1-carbonyl-CoA <=> 6-Oxocyclohex-1-ene-1-carbonyl-CoA. 6-Hydroxycyclohex-1-ene-1-carbonyl-CoA + NAD+ <=> 6-Oxocyclohex-1-ene-1-carbonyl-CoA + NADH + H+ (R05581, EC 1.1.1.368). Catalysed by 6-hydroxycyclohex-1-ene-1-carbonyl-CoA dehydrogenase: Rvan_0034.
(4) 6-Oxocyclohex-1-ene-1-carbonyl-CoA <=> 3-Hydroxypimeloyl-CoA. 6-Oxocyclohex-1-ene-1-carbonyl-CoA + 2 H2O <=> 3-Hydroxypimeloyl-CoA (R05594, EC 3.7.1.21). Catalysed by 6-oxocyclohex-1-ene-carbonyl-CoA hydrolase: Rvan_0035.

[CAM (Crassulacean acid metabolism), light (module M00169, complete in this genome)]
(1) (S)-Malate <=> Pyruvate + CO2. (S)-Malate + NADP+ <=> Pyruvate + CO2 + NADPH + H+ (R00216, EC 1.1.1.40). Catalysed by malate dehydrogenase (oxaloacetate-decarboxylating)(NADP+): Rvan_0258, Rvan_1566.
(2) Pyruvate <=> Phosphoenolpyruvate. ATP + Pyruvate + Orthophosphate <=> AMP + Phosphoenolpyruvate + Diphosphate (R00206, EC 2.7.9.1). Catalysed by pyruvate, orthophosphate dikinase: Rvan_0375.

[Ethylmalonyl pathway (module M00373, partly present)]
(1) Acetyl-CoA <=> Acetoacetyl-CoA. 2 Acetyl-CoA <=> CoA + Acetoacetyl-CoA (R00238, EC 2.3.1.9). Catalysed by acetyl-CoA C-acetyltransferase: Rvan_0023, Rvan_0557, Rvan_0850, Rvan_3408.
(2) Acetoacetyl-CoA <=> (R)-3-Hydroxybutanoyl-CoA. (R)-3-Hydroxybutanoyl-CoA + NADP+ <=> Acetoacetyl-CoA + NADPH + H+ (R01977, EC 1.1.1.36). Catalysed by acetoacetyl-CoA reductase: Rvan_0022.
(3) (R)-3-Hydroxybutanoyl-CoA <=> Crotonoyl-CoA. (R)-3-Hydroxybutanoyl-CoA <=> Crotonoyl-CoA + H2O (R03027, EC 4.2.1.55). Catalysed by 3-hydroxybutyryl-CoA dehydratase: Rvan_1595.
(4) Crotonoyl-CoA <=> (2S)-Ethylmalonyl-CoA. (2S)-Ethylmalonyl-CoA + NADP+ <=> Crotonoyl-CoA + CO2 + NADPH + H+ (R09291, EC 1.3.1.85). Catalysed by crotonyl-CoA carboxylase/reductase: Rvan_2964.
(5) (2S)-Ethylmalonyl-CoA <=> (2R)-Ethylmalonyl-CoA (R09979, EC 5.1.99.1). Catalysed by methylmalonyl-CoA/ethylmalonyl-CoA epimerase: Rvan_3650.
(6) (2R)-Ethylmalonyl-CoA <=> (2S)-Methylsuccinyl-CoA (R09292, EC 5.4.99.63). Catalysed by ethylmalonyl-CoA mutase: Rvan_1142.
(7) (2S)-Methylsuccinyl-CoA <=> 2-Methylfumaryl-CoA. (2S)-Methylsuccinyl-CoA + Electron-transferring flavoprotein <=> 2-Methylfumaryl-CoA + Reduced electron-transferring flavoprotein (R09293, EC 1.3.8.12). Catalysed by (2S)-methylsuccinyl-CoA dehydrogenase: Rvan_2966.
(8) 2-Methylfumaryl-CoA <=> L-erythro-3-Methylmalyl-CoA. L-erythro-3-Methylmalyl-CoA <=> 2-Methylfumaryl-CoA + H2O (R05076, EC 4.2.1.148). Catalysed by 2-methylfumaryl-CoA hydratase: Rvan_0096.
(9) L-erythro-3-Methylmalyl-CoA <=> Propanoyl-CoA + Glyoxylate. Propanoyl-CoA + Glyoxylate <=> L-erythro-3-Methylmalyl-CoA (R00934, EC 4.1.3.24). Catalysed by malyl-CoA/(S)-citramalyl-CoA lyase: Rvan_1682.
(10) Glyoxylate <=> L-Malyl-CoA. L-Malyl-CoA <=> Acetyl-CoA + Glyoxylate (R00473, EC 4.1.3.24). Catalysed by malyl-CoA/(S)-citramalyl-CoA lyase: Rvan_1682.
(11) L-Malyl-CoA <=> (S)-Malate. Reaction R10612. No gene is listed for this step.
(12) From the product of step 9: Propanoyl-CoA <=> (S)-Methylmalonyl-CoA. ATP + Propanoyl-CoA + HCO3- <=> ADP + Orthophosphate + (S)-Methylmalonyl-CoA (R01859, EC 6.4.1.3). Catalysed by propionyl-CoA carboxylase alpha subunit: Rvan_2585; propionyl-CoA carboxylase beta subunit: Rvan_1148.
(13) (S)-Methylmalonyl-CoA <=> (R)-Methylmalonyl-CoA. (R)-Methylmalonyl-CoA <=> (S)-Methylmalonyl-CoA (R02765, EC 5.1.99.1). Catalysed by methylmalonyl-CoA/ethylmalonyl-CoA epimerase: Rvan_3650.
(14) (R)-Methylmalonyl-CoA <=> Succinyl-CoA (R00833, EC 5.4.99.2). Catalysed by methylmalonyl-CoA mutase: Rvan_2164, Rvan_2165.

[3-Hydroxypropionate bi-cycle (module M00376, partly present)]
(1) Acetyl-CoA <=> Malonyl-CoA. ATP + Acetyl-CoA + HCO3- <=> ADP + Orthophosphate + Malonyl-CoA (R00742, EC 6.4.1.2). Catalysed by acetyl-CoA carboxylase, biotin carboxylase subunit: Rvan_3420; acetyl-CoA carboxylase carboxyl transferase subunit alpha: Rvan_1611; acetyl-CoA carboxylase carboxyl transferase subunit beta: Rvan_0905; acetyl-CoA carboxylase biotin carboxyl carrier protein: Rvan_3421.
(2) Malonyl-CoA <=> 3-Oxopropanoate. Reaction R00740. No gene is listed for this step.
(3) 3-Oxopropanoate <=> 3-Hydroxypropanoate. Reaction R09289. No gene is listed for this step.
(4) 3-Hydroxypropanoate <=> 3-Hydroxypropionyl-CoA. Reaction R09286. No gene is listed for this step.
(5) 3-Hydroxypropionyl-CoA <=> Propenoyl-CoA. 3-Hydroxypropionyl-CoA <=> Propenoyl-CoA + H2O (R03045, EC 4.2.1.17). Catalysed by enoyl-CoA hydratase: Rvan_2233, Rvan_3415; 3-hydroxyacyl-CoA dehydrogenase / enoyl-CoA hydratase / 3-hydroxybutyryl-CoA epimerase: Rvan_0558, Rvan_0849.
(6) Propenoyl-CoA <=> Propanoyl-CoA. Propanoyl-CoA + NADP+ <=> Propenoyl-CoA + NADPH + H+ (R00919, EC 1.3.1.-). Catalysed by acrylyl-CoA reductase (NADPH): Rvan_1921.
(7) Propanoyl-CoA <=> (S)-Methylmalonyl-CoA. Reaction R01859 (Rvan_2585, Rvan_1148), as in step 12 of module M00373.
(8) (S)-Methylmalonyl-CoA <=> (R)-Methylmalonyl-CoA. Reaction R02765 (Rvan_3650), as in step 13 of module M00373.
(9) (R)-Methylmalonyl-CoA <=> Succinyl-CoA. Reaction R00833 (Rvan_2164, Rvan_2165), as in step 14 of module M00373.
(10) Succinyl-CoA <=> Succinate. Reaction R00406. No gene is listed for this step.
(11) Succinate <=> Fumarate. Reaction R02164 (Rvan_0093, Rvan_1599, Rvan_0095, Rvan_0094, Rvan_3006, Rvan_3007, Rvan_3008, Rvan_3009, subunit), as in step 6 of module M00982.
(12) Fumarate <=> (S)-Malate. Reaction R01082 (Rvan_1966), as in step 7 of module M00982.
(13) (S)-Malate <=> L-Malyl-CoA. Reaction R00406. No gene is listed for this step.
(14) L-Malyl-CoA <=> Acetyl-CoA + Glyoxylate. Reaction R00473 (Rvan_1682), as in step 10 of module M00373.
(15) From the product of step 6: Propanoyl-CoA <=> L-erythro-3-Methylmalyl-CoA. Reaction R00934 (Rvan_1682), as in step 9 of module M00373.
(16) L-erythro-3-Methylmalyl-CoA <=> 2-Methylfumaryl-CoA. Reaction R05076 (Rvan_0096), as in step 8 of module M00373.
(17) 2-Methylfumaryl-CoA <=> 3-Methylfumaryl-CoA. Reaction R09283. No gene is listed for this step.
(18) 3-Methylfumaryl-CoA <=> (3S)-Citramalyl-CoA. Reaction R09282. No gene is listed for this step.
(19) (3S)-Citramalyl-CoA <=> Acetyl-CoA + Pyruvate (R00237, EC 4.1.3.25). Catalysed by malyl-CoA/(S)-citramalyl-CoA lyase: Rvan_1682.

[Reductive citrate cycle (Arnon-Buchanan cycle) (module M00173, partly present)]
(1) Acetyl-CoA <=> Pyruvate. Reaction R01196 or R10866. No gene is listed for this step.
(2) Pyruvate <=> Phosphoenolpyruvate. Reaction R00206 (Rvan_0375), as in step 2 of module M00169.
(3) Phosphoenolpyruvate <=> Oxaloacetate. Orthophosphate + Oxaloacetate <=> H2O + Phosphoenolpyruvate + CO2 (R00345, EC 4.1.1.31). Catalysed by phosphoenolpyruvate carboxylase: Rvan_0118.
(4) Oxaloacetate <=> (S)-Malate. Reaction R00342 (Rvan_0646), as in step 8 of module M00982.
(5) (S)-Malate <=> Fumarate. Reaction R01082 (Rvan_1966), as in step 7 of module M00982.
(6) Fumarate <=> Succinate. Reaction R02164 (Rvan_0093, Rvan_1599, Rvan_0095, Rvan_0094, Rvan_3006, Rvan_3007, Rvan_3008, Rvan_3009, subunit), as in step 6 of module M00982.
(7) Succinate <=> Succinyl-CoA. ATP + Succinate + CoA <=> ADP + Orthophosphate + Succinyl-CoA (R00405, EC 6.2.1.5). Catalysed by succinyl-CoA synthetase alpha subunit: Rvan_0650, Rvan_3431; succinyl-CoA synthetase beta subunit: Rvan_0647, Rvan_3430.
(8) Succinyl-CoA <=> 2-Oxoglutarate. Reaction R01197. No gene is listed for this step.
(9) 2-Oxoglutarate <=> Isocitrate. Isocitrate + NADP+ <=> 2-Oxoglutarate + CO2 + NADPH + H+ (R00267, EC 1.1.1.42). Catalysed by isocitrate dehydrogenase: Rvan_1989.
(10) Isocitrate <=> cis-Aconitate. Isocitrate <=> cis-Aconitate + H2O (R01900, EC 4.2.1.3). Catalysed by aconitate hydratase: Rvan_1154; aconitate hydratase 2 / 2-methylisocitrate dehydratase: Rvan_1988.
(11) cis-Aconitate <=> Citrate. Citrate <=> cis-Aconitate + H2O (R01325, EC 4.2.1.3). Catalysed by aconitate hydratase: Rvan_1154; aconitate hydratase 2 / 2-methylisocitrate dehydratase: Rvan_1988.
(12) Citrate <=> (3S)-Citryl-CoA. Reaction R01322. No gene is listed for this step.
(13) (3S)-Citryl-CoA <=> Oxaloacetate + Acetyl-CoA. Reaction R00354. No gene is listed for this step.

[Formaldehyde assimilation, serine pathway (module M00346, partly present)]
(1) Glycine <=> L-Serine. 5,10-Methylenetetrahydrofolate + Glycine + H2O <=> Tetrahydrofolate + L-Serine (R00945, EC 2.1.2.1). Catalysed by glycine hydroxymethyltransferase: Rvan_0739.
(2) L-Serine <=> Hydroxypyruvate. Reaction R00588. No gene is listed for this step.
(3) Hydroxypyruvate <=> D-Glycerate. D-Glycerate + NAD+ <=> Hydroxypyruvate + NADH + H+ (R01388, EC 1.1.1.26). Catalysed by glyoxylate reductase: Rvan_2261.
(4) D-Glycerate <=> 2-Phospho-D-glycerate. D-Glycerate + ATP <=> 2-Phospho-D-glycerate + ADP (R08572, EC 2.7.1.165). Catalysed by glycerate 2-kinase: Rvan_0616.
(5) 2-Phospho-D-glycerate <=> Phosphoenolpyruvate. 2-Phospho-D-glycerate <=> Phosphoenolpyruvate + H2O (R00658, EC 4.2.1.11). Catalysed by enolase 1/2/3: Rvan_1109.
(6) Phosphoenolpyruvate <=> Oxaloacetate. Reaction R00345 (Rvan_0118), as in step 3 of module M00173.
(7) Oxaloacetate <=> (S)-Malate. Reaction R00342 (Rvan_0646), as in step 8 of module M00982.
(8) (S)-Malate <=> L-Malyl-CoA. Reaction R01256. No gene is listed for this step.
(9) L-Malyl-CoA <=> Glyoxylate. Reaction R00473 (Rvan_1682), as in step 10 of module M00373.
(10) Glyoxylate <=> Glycine. Reaction R00588. No gene is listed for this step.

[Dissimilatory sulfate reduction, sulfate => H2S (module M00596, partly present)]
(1) Sulfate <=> Adenylyl sulfate. ATP + Sulfate <=> Diphosphate + Adenylyl sulfate (R00529, EC 2.7.7.4). Catalysed by sulfate adenylyltransferase subunit 1: Rvan_2159; sulfate adenylyltransferase subunit 2: Rvan_2160.
(2) Adenylyl sulfate <=> Sulfite. Reaction R08553. No gene is listed for this step.
(3) Sulfite <=> Protein-trisulfide. Protein-trisulfide + NAD+ + 3 H2O <=> Protein dithiol + Sulfite + NADH + H+ (R00861, EC 1.8.1.22). Catalysed by dissimilatory sulfite reductase alpha subunit: Rvan_0600; dissimilatory sulfite reductase beta subunit: Rvan_0599; dissimilatory sulfite reductase flavoprotein subunit: Rvan_0592.
(4) Protein-trisulfide <=> Hydrogen sulfide. Hydrogen sulfide + Protein dithiol + 2 p-Benzoquinone <=> Protein-trisulfide + 2 Hydroquinone (R13227, EC 1.8.5.10). Catalysed by [DsrC]-trisulfide reductase subunit M: Rvan_0594; [DsrC]-trisulfide reductase subunit K: Rvan_0593; [DsrC]-trisulfide reductase subunit O: Rvan_0590; [DsrC]-trisulfide reductase subunit P: Rvan_0589.

[Dimethylsulfoniopropionate (DMSP) degradation, demethylation pathway, DMSP => methanethiol (module M00990, partly present)]
(1) S,S-Dimethyl-beta-propiothetin <=> 3-(Methylthio)propanoate. Reaction R10333. No gene is listed for this step.
(2) 3-(Methylthio)propanoate <=> 3-(Methylthio)propanoyl-CoA. ATP + 3-(Methylthio)propanoate + CoA <=> AMP + Diphosphate + 3-(Methylthio)propanoyl-CoA (R10820, EC 6.2.1.44). Catalysed by 3-(methylthio)propionyl---CoA ligase: Rvan_1658.
(3) 3-(Methylthio)propanoyl-CoA <=> 3-(Methylthio)acryloyl-CoA. 3-(Methylthio)propanoyl-CoA + Acceptor <=> 3-(Methylthio)acryloyl-CoA + Reduced acceptor (R11130, EC 1.3.99.41). Catalysed by 3-(methylsulfanyl)propanoyl-CoA dehydrogenase: Rvan_1282, Rvan_1978.
(4) 3-(Methylthio)acryloyl-CoA <=> Methanethiol + Acetaldehyde. Reaction R10936. No gene is listed for this step.

[Further reactions]
Crotonoyl-CoA <=> (S)-3-Hydroxybutanoyl-CoA. (S)-3-Hydroxybutanoyl-CoA <=> Crotonoyl-CoA + H2O (R03026, EC 4.2.1.17). Catalysed by enoyl-CoA hydratase: Rvan_2233, Rvan_3415; 3-hydroxyacyl-CoA dehydrogenase / enoyl-CoA hydratase / 3-hydroxybutyryl-CoA epimerase: Rvan_0558, Rvan_0849.
(S)-3-Hydroxybutanoyl-CoA <=> Acetoacetyl-CoA. (S)-3-Hydroxybutanoyl-CoA + NAD+ <=> Acetoacetyl-CoA + NADH + H+ (R01975, EC 1.1.1.35). Catalysed by 3-hydroxyacyl-CoA dehydrogenase / enoyl-CoA hydratase / 3-hydroxybutyryl-CoA epimerase: Rvan_0558, Rvan_0849; 3-hydroxyacyl-CoA dehydrogenase: Rvan_2899.
2-Hydroxymuconate <=> gamma-Oxalocrotonate (R03966, EC 5.3.2.6). Catalysed by 4-oxalocrotonate tautomerase: Rvan_0860.
2-Hydroxy-5-methyl-cis,cis-muconate <=> 2-Oxo-5-methyl-cis-muconate (R05389, EC 5.3.2.6). Catalysed by 4-oxalocrotonate tautomerase: Rvan_0860.
Oxaloacetate + Acetyl-CoA <=> Citrate. Citrate + CoA <=> Acetyl-CoA + H2O + Oxaloacetate (R00351, EC 2.3.3.1, 2.3.3.5). Catalysed by citrate synthase: Rvan_3206; 2-methylcitrate synthase: Rvan_1831.
Isocitrate <=> Oxalosuccinate. Isocitrate + NADP+ <=> Oxalosuccinate + NADPH + H+ (R01899, EC 1.1.1.42). Catalysed by isocitrate dehydrogenase: Rvan_1989.
Oxalosuccinate <=> 2-Oxoglutarate. Oxalosuccinate <=> 2-Oxoglutarate + CO2 (R00268, EC 1.1.1.42). Catalysed by isocitrate dehydrogenase: Rvan_1989.
2-Oxoglutarate <=> L-Glutamate. L-Glutamate + NADP+ + H2O <=> 2-Oxoglutarate + Ammonia + NADPH + H+ (R00248, EC 1.4.1.13). Catalysed by glutamate synthase (NADPH) large chain: Rvan_1644; glutamate synthase (NADPH) small chain: Rvan_1643.
5-Oxopentanoate <=> Glutarate. 5-Oxopentanoate + NAD+ + H2O <=> Glutarate + NADH + H+ (R02401, EC 1.2.1.20). Catalysed by succinate-semialdehyde dehydrogenase / glutarate-semialdehyde dehydrogenase: Rvan_2331, Rvan_2423.
Glutarate <=> Glutaryl-CoA. Glutarate + Succinyl-CoA <=> Glutaryl-CoA + Succinate (R13035, EC 2.8.3.-). Catalysed by glutaryl-CoA transferase: Rvan_0705.
Glutaryl-CoA <=> Crotonoyl-CoA. Glutaryl-CoA + Electron-transferring flavoprotein <=> Crotonoyl-CoA + Reduced electron-transferring flavoprotein + CO2 (R02488, EC 1.3.8.6). Catalysed by glutaryl-CoA dehydrogenase: Rvan_0704, Rvan_1848.
L-2-Aminoadipate 6-semialdehyde <=> L-2-Aminoadipate (R13037). Catalysed by L-aminoadipate-semialdehyde dehydrogenase: Rvan_2307.
5-Carboxy-2-pentenoyl-CoA <=> (3S)-3-Hydroxyadipyl-CoA. 5-Carboxy-2-pentenoyl-CoA + H2O <=> (3S)-3-Hydroxyadipyl-CoA (R06942, EC 4.2.1.17). Catalysed by enoyl-CoA hydratase: Rvan_2233, Rvan_3415; 3-hydroxyacyl-CoA dehydrogenase / enoyl-CoA hydratase / 3-hydroxybutyryl-CoA epimerase: Rvan_0558, Rvan_0849.
(3S)-3-Hydroxyadipyl-CoA <=> 3-Oxoadipyl-CoA. (3S)-3-Hydroxyadipyl-CoA + NAD+ <=> 3-Oxoadipyl-CoA + NADH + H+ (R06941, EC 1.1.1.157, 1.1.1.35). Catalysed by 3-hydroxybutyryl-CoA dehydrogenase: Rvan_3502; 3-hydroxyacyl-CoA dehydrogenase / enoyl-CoA hydratase / 3-hydroxybutyryl-CoA epimerase: Rvan_0558, Rvan_0849.
Acetate <=> Acetyl phosphate. ATP + Acetate <=> ADP + Acetyl phosphate (R00315, EC 2.7.2.1). Catalysed by acetate kinase: Rvan_2914.
Acetate <=> Acetyl-CoA. ATP + Acetate + CoA <=> AMP + Diphosphate + Acetyl-CoA (R00235, EC 6.2.1.1). Catalysed by acetyl-CoA synthetase: Rvan_1667, Rvan_3597.
10-Formyltetrahydrofolate <=> 5,10-Methenyltetrahydrofolate. 5,10-Methenyltetrahydrofolate + H2O <=> 10-Formyltetrahydrofolate + H+ (R01655, EC 3.5.4.9). Catalysed by methylenetetrahydrofolate dehydrogenase (NADP+) / methenyltetrahydrofolate cyclohydrolase: Rvan_3520.
5,10-Methenyltetrahydrofolate <=> 5,10-Methylenetetrahydrofolate. 5,10-Methylenetetrahydrofolate + NADP+ <=> 5,10-Methenyltetrahydrofolate + NADPH (R01220, EC 1.5.1.5). Catalysed by methylenetetrahydrofolate dehydrogenase (NADP+) / methenyltetrahydrofolate cyclohydrolase: Rvan_3520.
